One subsystem of 657317.3 (emmamglass/Bacterial_Pathogens_GENRE_Database), a genome-scale metabolic model of Agathobacter rectalis M104/1: 3 reactions and 2 genes.
The model file names no subsystems; reactions are grouped by the subsystem or pathway that their identifiers have in BiGG, VMH, KEGG or MetaCyc, so a group may be only a fragment of its pathway.
The model names genes by KEGG entries, such as ddf:DEFDS_1240. These are probably homologs, not this organism's own genes.

1. Butanoyl-Coa:Phosphate Butanoyltransferase, EC 2.3.1.19
   Phosphate + Butyryl-CoA ⇌ Butanoylphosphate + CoA  (cytosol)
   Genes: ddf:DEFDS_1240

2. rxn02527, EC 1.1.1.-
   Butanal + NADH + H+ ⇌ n-Butanol + NAD  (cytosol)
   Genes: arf:AR1Y2_2497

3. ENZRXN-201-RXN, EC 1.1.1.-
   NADPH + H+ + Butanal ⇌ NADP + n-Butanol  (cytosol)
   Genes: arf:AR1Y2_2497

Subsystem: Butanoate metabolism